One subsystem of Lactobacillus sakei strain RI-493 (Tjmoutinho/Lactobacillus), a genome-scale metabolic model of Latilactobacillus sakei: 10 reactions and 8 genes.
The model file names no subsystems; reactions are grouped by the subsystem or pathway that their identifiers have in BiGG, VMH, KEGG or MetaCyc, so a group may be only a fragment of its pathway.

- Phosphate + N-Ribosylnicotinamide <=> H+ + Nicotinamide + Ribose 1-phosphate in the cytosol. N-Ribosylnicotinamide:orthophosphate ribosyltransferase (EC 2.4.2.1), encoded by 1599__SBML_DOTASBML_DOT__peg_._1795.
- H2O + Nicotinamide => NH3 + Niacin in the cytosol. Nicotinamide amidohydrolase (EC 3.5.1.19, 3.5.1.4), encoded by 1599__SBML_DOTASBML_DOT__peg_._964.
- Phosphate + Nicotinate D-ribonucleoside <=> H+ + Niacin + Ribose 1-phosphate in the cytosol. Nicotinate D-ribonucleoside:orthophosphate ribosyltransferase (EC 2.4.2.1), encoded by 1599__SBML_DOTASBML_DOT__peg_._1795.
- PPi + Nicotinate ribonucleotide <=> PRPP + Niacin in the cytosol. Nicotinate D-ribonucleotide:diphosphate phosphoribosyltransferase (EC 2.4.2.11), encoded by 1599__SBML_DOTASBML_DOT__peg_._1116.
- H+ + PRPP + Quinolinate => CO2 + PPi + Nicotinate ribonucleotide in the cytosol. Nicotinate-nucleotide:pyrophosphate phosphoribosyltransferase (carboxylating) (EC 2.4.2.19), encoded by 1599__SBML_DOTASBML_DOT__peg_._1103.
- ATP + Nicotinate ribonucleotide <=> PPi + Deamido-NAD in the cytosol. ATP:nicotinamide-nucleotide adenylyltransferase (EC 2.7.7.1, 2.7.7.18), encoded by 1599__SBML_DOTASBML_DOT__peg_._566 or 1599__SBML_DOTASBML_DOT__peg_._566.
- ATP + NH3 + Deamido-NAD => NAD + PPi + AMP + 2 H+ in the cytosol. deamido-NAD+:ammonia ligase (AMP-forming) (EC 6.3.1.5, 6.3.5.1), encoded by 1599__SBML_DOTASBML_DOT__peg_._1115.
- ATP + N-Ribosylnicotinamide <=> ADP + H+ + Nicotinamide ribonucleotide in the cytosol. ATP:N-ribosylnicotinamide 5'-phosphotransferase (EC 2.7.1.22), encoded by 1599__SBML_DOTASBML_DOT__peg_._113.
- ATP + Nicotinamide ribonucleotide <=> NAD + PPi in the cytosol. ATP:nicotinamide-nucleotide adenylyltransferase (EC 2.7.7.1, 2.7.7.18), encoded by 1599__SBML_DOTASBML_DOT__peg_._566.
- ATP + NAD <=> NADP + ADP + H+ in the cytosol. ATP:NAD+ 2'-phosphotransferase (EC 2.7.1.23), encoded by 1599__SBML_DOTASBML_DOT__peg_._616.

Genes: 1599__SBML_DOTASBML_DOT__peg_._1103, 1599__SBML_DOTASBML_DOT__peg_._964, 1599__SBML_DOTASBML_DOT__peg_._566, 1599__SBML_DOTASBML_DOT__peg_._1795, 1599__SBML_DOTASBML_DOT__peg_._1116, 1599__SBML_DOTASBML_DOT__peg_._113, 1599__SBML_DOTASBML_DOT__peg_._616, 1599__SBML_DOTASBML_DOT__peg_._1115

Subsystem: Nicotinate and nicotinamide metabolism